Glutathione metabolism in an organism or community that the file does not name
Subsystem of Accumulibacter_sp__SK-11_SEED_model (sandialabs/RetSynth), a genome-scale metabolic model of an organism or community that the file does not name. It holds 4 reactions and 7 genes.
The model file names no subsystems; reactions are grouped by the subsystem or pathway that their identifiers have in BiGG, VMH, KEGG or MetaCyc, so a group may be only a fragment of its pathway.

- H2O + Cys-Gly ⇌ L-Cysteine + Glycine in the cytosol_0. membrane alanyl aminopeptidase (EC 3.4.13.3), encoded by kb|g.215461.CDS.1828 or kb|g.215461.CDS.1152 or kb|g.215461.CDS.89.
- ATP + gamma-Glutamylcysteine + Glycine → H+ + GSH + Phosphate + ADP in the cytosol_0. gamma-L-Glutamyl-L-cysteine:glycine ligase (ADP-forming) (EC 6.3.2.3), encoded by kb|g.215461.CDS.1148.
- 2 GSH + H2O2 → Oxidized glutathione + 2 H2O in the cytosol_0. Glutathione:hydrogen-peroxide oxidoreductase (EC 1.11.1.9), encoded by kb|g.215461.CDS.972.
- GSH + H2O ⇌ L-Glutamate + Cys-Gly in the cytosol_0. glutathione hydralase (periplasmic) (EC 3.4.11.4), encoded by kb|g.215461.CDS.146 or kb|g.215461.CDS.304.

Genes: kb|g.215461.CDS.1828, kb|g.215461.CDS.1152, kb|g.215461.CDS.89, kb|g.215461.CDS.972, kb|g.215461.CDS.146, kb|g.215461.CDS.304, kb|g.215461.CDS.1148